One subsystem of reducedModel-iJO-EX_glc(e)-aerobic (zakandrewking/optSwap), a genome-scale metabolic model of Escherichia coli str. K-12 substr. MG1655: 23 reactions and 13 genes.

1. adenosine transport via diffusion (extracellular to periplasm)
   Adenosine [periplasm] → Adenosine [extracellular space]
   Genes: tsx

2. aerobactin secretion (to extracellular)
   aerobactin minus Fe3 [periplasm] + H+ [periplasm] → H+ [cytosol] + aerobactin minus Fe3 [extracellular space]

3. aerobactin transport via ton system (extracellular)
   Aerobactin [extracellular space] + H+ [periplasm] → H+ [cytosol] + Aerobactin [periplasm]

4. Cob(1)alamin transport via ton system (extermal)
   Cob(I)alamin [extracellular space] + H+ [periplasm] → H+ [cytosol] + Cob(I)alamin [periplasm]
   Genes: btuB and (tonB and exbD and exbB)

5. Chloramphenicol transport via TolC system
   Chloramphenicol [periplasm] + H+ [periplasm] → H+ [cytosol] + Chloramphenicol [extracellular space]
   Genes: (acrA and acrB and tolC) or (acrA and acrD and tolC)

6. Coprogen transport via ton system (extracellular)
   coprogen [extracellular space] + H+ [periplasm] → H+ [cytosol] + coprogen [periplasm]
   Genes: fhuE and (tonB and exbD and exbB)

7. Doxorubicin transport via TolC system
   doxorubicin [periplasm] + H+ [periplasm] → H+ [cytosol] + doxorubicin [extracellular space]
   Genes: (acrA and acrB and tolC) or (acrA and acrD and tolC)

8. Fe(III)hydroxamine transport via ton system (extracellular)
   Fe(III)hydroxamate [extracellular space] + H+ [periplasm] → H+ [cytosol] + Fe(III)hydroxamate [periplasm]
   Genes: fhuA and (tonB and exbD and exbB)

9. ferrichrome transport via ton system (extracellular)
   Ferrichrome [extracellular space] + H+ [periplasm] → H+ [cytosol] + Ferrichrome [periplasm]
   Genes: fhuA and (tonB and exbD and exbB)

10. Fe-enterobactin transport via ton system (extracellular)
   Fe-enterobactin [extracellular space] + H+ [periplasm] → H+ [cytosol] + Fe-enterobactin [periplasm]
   Genes: fepA and (tonB and exbD and exbB)

11. ferroxamine transport via ton system (extracellular)
   ferroxamine [extracellular space] + H+ [periplasm] → H+ [cytosol] + ferroxamine [periplasm]
   Genes: fhuA and (tonB and exbD and exbB)

12. Fusidic acid transport via TolC system
   fusidic acid [periplasm] + H+ [periplasm] → H+ [cytosol] + fusidic acid [extracellular space]
   Genes: (acrA and acrB and tolC) or (acrA and acrD and tolC)

13. D-glucose transport via diffusion (extracellular to periplasm) irreversible
   D-Glucose [extracellular space] → D-Glucose [periplasm]
   Genes: lamB

14. Guanine transport via diffusion (extracellular to periplasm)
   Guanine [periplasm] → Guanine [extracellular space]
   Genes: tsx

15. inosine transport via diffusion (extracellular to periplasm)
   Inosine [periplasm] → Inosine [extracellular space]
   Genes: tsx

16. Minocycline transport via TolC system
   H+ [periplasm] + minocycline [periplasm] → H+ [cytosol] + minocycline [extracellular space]
   Genes: (acrA and acrB and tolC) or (acrA and acrD and tolC)

17. protoheme transport irreversible out via diffusion (periplasm to extracellular)
   Protoheme [periplasm] → Protoheme [extracellular space]

18. Tetracycline transport via TolC system
   H+ [periplasm] + tetracycline [periplasm] → H+ [cytosol] + tetracycline [extracellular space]
   Genes: (acrA and acrB and tolC) or (acrA and acrD and tolC)

19. uridine transport via diffusion (extracellular to periplasm)
   Uridine [periplasm] → Uridine [extracellular space]
   Genes: tsx

20. Novobiocin transport via diffusion (extracellular to periplasm)
   novobiocin [extracellular space] → novobiocin [periplasm]
   Genes: none (spontaneous)

21. Novobiocin transport via TolC system
   H+ [periplasm] + novobiocin [periplasm] → H+ [cytosol] + novobiocin [extracellular space]
   Genes: (acrA and acrB and tolC) or (acrA and acrD and tolC)

22. Rifampin transport via diffusion (extracellular to periplasm)
   rifampin [extracellular space] → rifampin [periplasm]
   Genes: none (spontaneous)

23. Rifampin transport via TolC system
   H+ [periplasm] + rifampin [periplasm] → H+ [cytosol] + rifampin [extracellular space]
   Genes: (acrA and acrB and tolC) or (acrA and acrD and tolC)

Genes: tsx, btuB, tonB, exbD, exbB, acrA, acrB, tolC, acrD, fhuE, fhuA, fepA, lamB

Subsystem: Transport, Outer Membrane